Transport, extracellular in an organism or community that the file does not name
Subsystem of SRR9220471.asm1 (Gibbons-Lab/2021_microbiome_course_data), a genome-scale metabolic model of an organism or community that the file does not name. It holds 45 reactions and 28 genes.
The model file names no subsystems; reactions are grouped by the subsystem or pathway that their identifiers have in BiGG, VMH, KEGG or MetaCyc, so a group may be only a fragment of its pathway.

reaction | equation | compartment | EC | gene rule | PMID
Assumed Passive Diffusion into Extracellular Space | (R)-Propane-1,2-diol [cytosol] <=> (R)-Propane-1,2-diol [extracellular space] | several | - | - | -
L arabinitol transport via passive diffusion | L Arabinitol [extracellular space] <=> L Arabinitol [cytosol] | several | - | - | -
4 aminobutyrate reversible transport in via proton symport | 4-Aminobutanoate [extracellular space] + H+ [extracellular space] => 4-Aminobutanoate [cytosol] + H+ [cytosol] | several | - | k141_23_65 | -
Acetaldehyde reversible transport | Acetaldehyde [extracellular space] <=> Acetaldehyde [cytosol] | several | - | none (spontaneous) | -
N-acetyl-D-mannosamine transport via PTS | N-Acetyl-D-mannosamine [extracellular space] + Phosphoenolpyruvate [cytosol] => N-Acetyl-D-mannosamine 6-phosphate [cytosol] + Pyruvate [cytosol] | several | - | k141_19_201 | -
N-acetylneuraminate proton symport | N-Acetylneuraminate [extracellular space] + H+ [extracellular space] => N-Acetylneuraminate [cytosol] + H+ [cytosol] | several | - | k141_20_9 | -
2 oxoglutarate reversible transport via symport | 2-Oxoglutarate [extracellular space] + H+ [extracellular space] => 2-Oxoglutarate [cytosol] + H+ [cytosol] | several | - | k141_19_357 or k141_21_448 | -
L alanine reversible transport via proton symport | L-Alanine [extracellular space] + H+ [extracellular space] => L-Alanine [cytosol] + H+ [cytosol] | several | - | k141_19_104 | -
Alanine-Sodium symporter | L-Alanine [extracellular space] + Sodium [extracellular space] => L-Alanine [cytosol] + Sodium [cytosol] | several | - | k141_19_104 or k141_21_547 | -
L arganine reversible transport via proton symport | L-Arginine [extracellular space] + H+ [extracellular space] => L-Arginine [cytosol] + H+ [cytosol] | several | - | k141_21_547 or k141_23_65 | -
ARGtiDF | L-Arginine [extracellular space] <=> L-Arginine [cytosol] | several | - | k141_19_332 or k141_21_547 | -
Benzoate transport (diffusion) | Benzoate [extracellular space] <=> Benzoate [cytosol] | several | - | none (spontaneous) | -
CO2 transporter via diffusion | CO2 [extracellular space] <=> CO2 [cytosol] | several | - | none (spontaneous) | -
Deoxyribose transport via ABC system | ATP [cytosol] + Deoxyribose [extracellular space] + H2O [cytosol] => ADP [cytosol] + Deoxyribose [cytosol] + H+ [cytosol] + Phosphate [cytosol] | several | - | k141_21_428 and k141_21_430 and k141_21_431 | -
Ethanolamine transport via diffusion  extracellular | Ethanolamine [extracellular space] <=> Ethanolamine [cytosol] | several | - | - | -
Iron  II  transport | Fe2+ [extracellular space] => Fe2+ [cytosol] | several | - | k141_21_202 or k141_21_399 | -
Fructose transport via PEP:Pyr PTS (f6p generating) | D-Fructose [extracellular space] + Phosphoenolpyruvate [cytosol] => D-Fructose 6-phosphate [cytosol] + Pyruvate [cytosol] | several | - | k141_19_197 | -
Glycoaldehydye reversible transport | Glycolaldehyde [extracellular space] <=> Glycolaldehyde [cytosol] | several | - | - | -
Glyceraldehyde facilitated diffusion | D-Glyceraldehyde [extracellular space] <=> D-Glyceraldehyde [cytosol] | several | - | k141_23_13 | -
Glycolate transport via diffusion | Glycolate [extracellular space] <=> Glycolate [cytosol] | several | - | - | -
Glycerol transport via channel | Glycerol [cytosol] <=> Glycerol [extracellular space] | several | - | k141_23_13 | -
Glycine reversible transport via proton symport | Glycine [extracellular space] + H+ [extracellular space] => Glycine [cytosol] + H+ [cytosol] | several | - | k141_19_104 or k141_19_96 | -
Guanine reversible transport via proton symport | Guanine [extracellular space] + H+ [extracellular space] => Guanine [cytosol] + H+ [cytosol] | several | - | k141_19_318 | -
H2O transport via diffusion | H2O [extracellular space] <=> H2O [cytosol] | several | - | k141_23_13 (can also be spontaneous) | -
Hypoxanthine reversible transport via proton symport | H+ [extracellular space] + Hypoxanthine [extracellular space] => H+ [cytosol] + Hypoxanthine [cytosol] | several | - | k141_19_318 | -
Potassium reversible transport  via proton symport | H+ [extracellular space] + Potassium [extracellular space] => H+ [cytosol] + Potassium [cytosol] | several | - | k141_21_68 or k141_21_69 | -
L lysine reversible transport via proton symport | H+ [extracellular space] + L-Lysine [extracellular space] => H+ [cytosol] + L-Lysine [cytosol] | several | - | k141_23_65 | -
LYStiDF | L-Lysine [extracellular space] <=> L-Lysine [cytosol] | several | - | k141_19_332 or k141_21_547 or k141_23_65 | -
Maltotetraose transport via ABC system | ATP [cytosol] + H2O [cytosol] + Maltotetraose [extracellular space] => ADP [cytosol] + H+ [cytosol] + Maltotetraose [cytosol] + Phosphate [cytosol] | several | 3.6.3 | k141_18_28 and k141_18_29 | -
Maltose transport in via proton symport | H+ [extracellular space] + Maltose [extracellular space] => H+ [cytosol] + Maltose [cytosol] | several | - | k141_20_9 | -
D mannose transport in via proton symport | H+ [extracellular space] + D-Mannose [extracellular space] => H+ [cytosol] + D-Mannose [cytosol] | several | - | k141_20_9 | -
Sodium proton antiporter  HNA is 11 | H+ [extracellular space] + Sodium [cytosol] => H+ [cytosol] + Sodium [extracellular space] | several | - | k141_19_98 or k141_21_422 or k141_9_12 | -
Nicotinamide acid uptake | Nicotinamide [extracellular space] <=> Nicotinamide [cytosol] | several | - | - | -
Ammonia reversible transport | Ammonium [extracellular space] <=> Ammonium [cytosol] | several | - | k141_19_133 | -
Octadecenoate  n C181  transport in via uniport | Octadecenoate (n-C18:1) [extracellular space] <=> Octadecenoate (n-C18:1) [cytosol] | several | - | - | -
Ornithine transport via diffusion | Ornithine [extracellular space] <=> Ornithine [cytosol] | several | - | k141_19_332 or k141_21_547 | -
Orntithine reversible transport in via proton symport | H+ [extracellular space] + Ornithine [extracellular space] => H+ [cytosol] + Ornithine [cytosol] | several | - | k141_23_65 | -
Heme transport | Protoheme [extracellular space] <=> Protoheme [cytosol] | several | - | - | -
L proline reversible transport via proton symport | H+ [extracellular space] + L-Proline [extracellular space] => H+ [cytosol] + L-Proline [cytosol] | several | - | k141_19_41 or k141_19_96 or k141_21_448 | -
Na+/Proline-L symporter | Sodium [extracellular space] + L-Proline [extracellular space] => Sodium [cytosol] + L-Proline [cytosol] | several | - | k141_19_41 | -
Pyruvate transport in via proton symport | H+ [extracellular space] + Pyruvate [extracellular space] => H+ [cytosol] + Pyruvate [cytosol] | several | - | k141_15_45 | -
Spermidine transport in via proton antiport | H+ [extracellular space] + Spermidine [cytosol] => H+ [cytosol] + Spermidine [extracellular space] | several | - | - | -
Sucrose transport in via proton symport | H+ [extracellular space] + Sucrose [extracellular space] => H+ [cytosol] + Sucrose [cytosol] | several | - | k141_20_9 | -
Uracil transport via facilated diffusion | Uracil [extracellular space] <=> Uracil [cytosol] | several | - | k141_21_389 | -
Urea transport via facilitate diffusion | Urea [extracellular space] <=> Urea [cytosol] | several | - | k141_23_13 | -